Escherichia_coli_str__K-12_substr__MG1655_SEED_model (cdanielmachado/carveme_paper): Exchange and demand reactions
Organism: Escherichia coli
172 reactions.

Boundary reactions, extracellular_0, both ways: H+; Adenosine; Fumarate; Ornithine; Galactose; Succinate; L-methionine R-oxide; Pb; Xylose; Glycine; L-alanylglycine; Deoxyuridine; ala-L-Thr-L; PPi; Putrescine; ala-L-glu-L; Salicin; L-Threonine; L-Proline; Na+; Cd2+; Cbl; L-Lysine; Cadaverine; Inosine; GLUM; D-Fructose; Glycerol-3-phosphate; H2O; L-Glutamate; Ubiquinone-8; Ubiquinol-8; Cytidine; Ca2+; Cu2+; L-Leucine; L-Idonate; Thymidine; D-Mannitol; Cys-Gly; GLCN; NH3; Xanthosine; L-Arginine; hexanesulfonate; Fe2+; Maltose; Nicotinamide ribonucleotide; Uridine; Glycerol; Gly-Met; Phosphate; GABA; D-glucose-6-phosphate; L-Methionine; Deoxyadenosine; Zn2+; fe3; Palmitate; L-Histidine; ala-L-asp-L; Deoxycytidine; Sucrose; L-Isoleucine; Melibiose; ethanesulfonate; Dulcose; Taurine; 2-keto-3-deoxygluconate; Gly-Phe; D-Serine; Spermidine; L-Serine; PAN; Ferrichrome; D-Methionine; L-Aspartate; N-Acetyl-D-glucosamine; L-Alanine; Gly-Cys; Ursin; Deoxyguanosine; Glucuronate; XAN; Gly-Gln; Allantoin; Phenylpropanoate; Deoxyinosine; L-Arabinose; Amylotriose; Citrate; Sorbitol; Vitamin B12r; D-Galacturonate; D-Alanine; Cytosine; D-Galactonate; Mg; K+; D-Mannose; Thyminose; Acetoacetate; Butyrate; L-Lactate; Arsenate; Isethionate; butanesulfonate; BET; D-Mucic acid; L-Tryptophan; L-Malate; Formate; Gly-Tyr; Sulfate; Myristic acid; D-Glucarate; Mn2+; Co2+; 2-Demethylmenaquinol 8; 2-Demethylmenaquinone 8; Guanosine; L-Methionine S-oxide; Cl-; 2-Oxoglutarate; Hg2+; Ala-Leu; Aminoethanol; L-Cysteate; gly-asp-L; D-Glucose; Fe(III)dicitrate; MOPS; TRHL; D-Ribose; HYXN; Sulfoacetate; gly-pro-L; Glycolate; H2S2O3; Maltohexaose; Gly-Leu; Cyanate; L-Tyrosine; O2; Vitamin B12; Choline; gly-glu-L; L-Valine; methanesulfonate; Ala-Gln.

Boundary reactions, extracellular_0, both ways: Uracil; Arsenite; L-Glutamine; met-L-ala-L; gly-asn-L; Menaquinol 8; Menaquinone 8; ocdca; LACT; Ala-His; L-Rhamnose; Thiamin; L-Phenylalanine; L-Fucose 1-phosphate; D-mannose-6-phosphate; Carnitine; gamma-butyrobetaine; CO2; 4-Hydroxy-benzylalcohol.

Boundary reactions, cytosol_0, both ways: 4-5-dihydroxy-2-3-pentanedione; glycogen(n-1); Biomass.